AGORA2 Alloscardovia omnicolens 1036 GVAG 103 587 17548 30 31: Purine synthesis
Organism: Alloscardovia omnicolens 1036 GVAG 103 587 17548 30 31
11 reactions and 10 genes.

reaction | equation | compartment | EC | gene rule | PMID
adenylsuccinate lyase | N6-(1,2-Dicarboxyethyl)-AMP <-> AMP + Fumarate | cytosol | 4.3.2.2 | AC986_RS06330 | -
adenylosuccinate lyase | (S)-2-[5-Amino-1-(5-phospho-D-ribosyl)imidazole-4-carboxamido]succinate <-> 5-Amino-1-(5-Phospho-D-ribosyl)imidazole-4-carboxamide + Fumarate | cytosol | 4.3.2.2 | AC986_RS06330 | -
Phosphoribosylaminoimidazolecarboxamide Formyltransferase | 10-Formyltetrahydrofolate + 5-Amino-1-(5-Phospho-D-ribosyl)imidazole-4-carboxamide <-> 5-Formamido-1-(5-phospho-D-ribosyl)imidazole-4-carboxamide + 5,6,7,8-Tetrahydrofolate | cytosol | 2.1.2.3 | AC986_RS03480 and AC986_RS03480 | -
IMP Cyclohydrolase | H2O + IMP <-> 5-Formamido-1-(5-phospho-D-ribosyl)imidazole-4-carboxamide | cytosol | 2.1.2.3, 3.5.4.10 | AC986_RS03480 and AC986_RS03480 | -
Glutamine Phosphoribosyldiphosphate Amidotransferase | L-glutamine + H2O + 5-Phospho-alpha-D-ribose 1-diphosphate -> L-glutamate + Diphosphate + 5-Phospho-beta-D-ribosylamine | cytosol | 2.4.2.14 | AC986_RS00045 | -
phosphoribosylglycinamide synthetase | ATP + Glycine + 5-Phospho-beta-D-ribosylamine -> ADP + N1-(5-Phospho-D-ribosyl)glycinamide + H+ + phosphate | cytosol | 6.3.4.13 | AC986_RS00055 | -
GAR transformylase-T | ATP + Formate + N1-(5-Phospho-D-ribosyl)glycinamide -> ADP + N2-Formyl-N1-(5-phospho-D-ribosyl)glycinamide + H+ + phosphate | cytosol | 2.1.2.- | AC986_RS00030 | -
Phosphoribosylformylglycinamidine Synthase | ATP + N2-Formyl-N1-(5-phospho-D-ribosyl)glycinamide + L-glutamine + H2O -> ADP + 2-(Formamido)-N1-(5-phospho-D-ribosyl)acetamidine + L-glutamate + H+ + phosphate | cytosol | 6.3.5.3 | AC986_RS00040 and unknown gene and AC986_RS00040 | -
phosphoribosylaminoimidazole synthase | ATP + 2-(Formamido)-N1-(5-phospho-D-ribosyl)acetamidine -> ADP + 5-amino-1-(5-phospho-D-ribosyl)imidazole + 2 H+ + phosphate | cytosol | 6.3.3.1 | AC986_RS00050 | -
Phosphoribosylaminoimidazole carboxylase | 5-amino-1-(5-phospho-D-ribosyl)imidazole + ATP + Bicarbonate -> 5-amino-1-(5-phospho-D-ribosyl)imidazole-4-carboxylate + ADP + H+ + phosphate | cytosol | 4.1.1.21 | AC986_RS00065 and AC986_RS00060 | -
phosphoribosylaminoimidazolesuccinocarboxamide synthase | 5-amino-1-(5-phospho-D-ribosyl)imidazole-4-carboxylate + L-aspartate + ATP -> (S)-2-[5-Amino-1-(5-phospho-D-ribosyl)imidazole-4-carboxamido]succinate + ADP + H+ + phosphate | cytosol | 6.3.2.6 | AC986_RS00035 | -